# Sulfur metabolism - Paenibacillus sp. FSL R5-0345
KEGG pathway paef00920
Organism: Paenibacillus sp. FSL R5-0345 (Prokaryotes > Bacteria > Bacilli > Paenibacillus)
Derived from the reference map by orthology, which does not show that the pathway is active here.
Class: Metabolism > Energy metabolism

[Cysteine biosynthesis, serine => cysteine (module M00021, complete in this genome)]
(1) L-Serine => O-Acetyl-L-serine. L-Serine + Acetyl-CoA <=> O-Acetyl-L-serine + CoA (R00586, EC 2.3.1.30). Catalysed by serine O-acetyltransferase: R50345_10010, R50345_28020.
(2) O-Acetyl-L-serine + Hydrogen sulfide => L-Cysteine. O-Acetyl-L-serine + Hydrogen sulfide <=> L-Cysteine + Acetate (R00897, EC 2.5.1.47). Catalysed by cysteine synthase: R50345_14435, R50345_00395, R50345_11845.

[Assimilatory sulfate reduction, sulfate => H2S (module M00176, partly present)]
(1) Sulfate <=> Adenylyl sulfate. ATP + Sulfate <=> Diphosphate + Adenylyl sulfate (R00529, EC 2.7.7.4). Catalysed by sulfate adenylyltransferase: sat (R50345_27740).
(2) Adenylyl sulfate => 3'-Phosphoadenylyl sulfate. Reaction R00509. No gene is listed for this step.
(3) 3'-Phosphoadenylyl sulfate => Sulfite. Thioredoxin + 3'-Phosphoadenylyl sulfate <=> Thioredoxin disulfide + Sulfite + Adenosine 3',5'-bisphosphate (R02021, EC 1.8.4.8). Catalysed by phosphoadenosine phosphosulfate reductase: R50345_27745.
(4) Sulfite <=> Hydrogen sulfide. Hydrogen sulfide + 3 NADP+ + 3 H2O <=> Sulfite + 3 NADPH + 3 H+ (R00858, EC 1.8.1.2). Catalysed by sulfite reductase (NADPH) flavoprotein alpha-component: R50345_20200; sulfite reductase (NADPH) hemoprotein beta-component: R50345_20195.

[Further reactions]
  3'-Phosphoadenylyl sulfate => Adenylyl sulfate. 3'-Phosphoadenylyl sulfate + H2O <=> Adenylyl sulfate + Orthophosphate (R00508, EC 3.1.3.7). Catalysed by bifunctional oligoribonuclease and PAP phosphatase NrnA: R50345_18605.
  O-Succinyl-L-homoserine + Hydrogen sulfide => Succinate + L-Homocysteine. O-Succinyl-L-homoserine + Hydrogen sulfide <=> L-Homocysteine + Succinate (R01288, EC 2.5.1.48). Catalysed by cystathionine gamma-synthase: R50345_08535.
  Thiosulfate => Sulfite. Thiosulfate + Cyanide ion <=> Sulfite + Thiocyanate (R01931, EC 2.8.1.1). Catalysed by thiosulfate/3-mercaptopyruvate sulfurtransferase: R50345_13470.
  L-Homoserine => O-Succinyl-L-homoserine. Succinyl-CoA + L-Homoserine <=> CoA + O-Succinyl-L-homoserine (R01777, EC 2.3.1.46). Catalysed by homoserine O-succinyltransferase/O-acetyltransferase: R50345_08530.
  Alkanesulfonate => Sulfite. Alkanesulfonate + Reduced FMN + Oxygen <=> Aldehyde + FMN + Sulfite + H2O (R07210, EC 1.14.14.5). Catalysed by FMN reductase: R50345_15425, R50345_02295.
  Methanesulfonic acid => Sulfite. Methanesulfonic acid + Reduced FMN + Oxygen <=> FMN + Sulfite + H2O + Formaldehyde (R10206, EC 1.14.14.34, 1.14.14.5). Catalysed by FMN reductase: R50345_15425, R50345_02295.

[Other genes on the map]
  R50345_02110: sulfate transporter subunit [K23163]
  R50345_06330: sulfate ABC transporter substrate-binding protein [K23163]
  R50345_06315: sulfate ABC transporter permease [K02046]
  R50345_02115: sulfate transporter [K02046]
  R50345_06320: sulfate ABC transporter [K02047]
  cysW (R50345_02125): sulfate/thiosulfate transporter permease subunit [K02047]
  R50345_06325: ABC transporter [K02045; EC 7.3.2.3]
  R50345_26900: nitrate ABC transporter substrate-binding protein [K15553]
  R50345_26915: ABC transporter permease [K15554]
  R50345_26920: ABC transporter permease [K15554]
  R50345_26925: sulfonate ABC transporter ATP-binding protein [K15555; EC 7.6.2.14]

[Modules complete in this genome]
  Cysteine biosynthesis, serine => cysteine (M00021)
